# Fatty acid degradation - Herbaspirillum sp. DW155
KEGG pathway hew00071
Organism: Herbaspirillum sp. DW155 (Prokaryotes > Bacteria > Betaproteobacteria > Herbaspirillum)
Derived from the reference map by orthology, which does not show that the pathway is active here.
Class: Metabolism > Lipid metabolism

beta-Oxidation (module M00087, complete in this genome):
(1) Palmitoyl-CoA => trans-Hexadec-2-enoyl-CoA. Palmitoyl-CoA + FAD <=> trans-Hexadec-2-enoyl-CoA + FADH2 (R01279, EC 1.3.8.7). Catalysed by acyl-CoA dehydrogenase: HBDW_29330.
(2) trans-Hexadec-2-enoyl-CoA <=> (S)-3-Hydroxyhexadecanoyl-CoA. (S)-3-Hydroxyhexadecanoyl-CoA <=> trans-Hexadec-2-enoyl-CoA + H2O (R04738, EC 4.2.1.17). Catalysed by enoyl-CoA hydratase: HBDW_39900.
(3) (S)-3-Hydroxyhexadecanoyl-CoA <=> 3-Oxopalmitoyl-CoA. (S)-3-Hydroxyhexadecanoyl-CoA + NAD+ <=> 3-Oxopalmitoyl-CoA + NADH + H+ (R04737, EC 1.1.1.35). Catalysed by 3-hydroxyacyl-CoA dehydrogenase: HBDW_02160, HBDW_09710.
(4) 3-Oxopalmitoyl-CoA <=> Tetradecanoyl-CoA + Acetyl-CoA. Tetradecanoyl-CoA + Acetyl-CoA <=> CoA + 3-Oxopalmitoyl-CoA (R03991, EC 2.3.1.16). Catalysed by acetyl-CoA acyltransferase: HBDW_02170, HBDW_09700.
(5) Tetradecanoyl-CoA => trans-Tetradec-2-enoyl-CoA. Tetradecanoyl-CoA + FAD <=> trans-Tetradec-2-enoyl-CoA + FADH2 (R03990, EC 1.3.8.7). Catalysed by acyl-CoA dehydrogenase: HBDW_29330.
(6) trans-Tetradec-2-enoyl-CoA <=> (S)-3-Hydroxytetradecanoyl-CoA. (S)-3-Hydroxytetradecanoyl-CoA <=> trans-Tetradec-2-enoyl-CoA + H2O (R04740, EC 4.2.1.17). Catalysed by enoyl-CoA hydratase: HBDW_39900.
(7) (S)-3-Hydroxytetradecanoyl-CoA <=> 3-Oxotetradecanoyl-CoA. (S)-3-Hydroxytetradecanoyl-CoA + NAD+ <=> 3-Oxotetradecanoyl-CoA + NADH (R04739, EC 1.1.1.35). Catalysed by 3-hydroxyacyl-CoA dehydrogenase: HBDW_02160, HBDW_09710.
(8) 3-Oxotetradecanoyl-CoA <=> Lauroyl-CoA + Acetyl-CoA. Lauroyl-CoA + Acetyl-CoA <=> CoA + 3-Oxotetradecanoyl-CoA (R03858, EC 2.3.1.16). Catalysed by acetyl-CoA acyltransferase: HBDW_02170, HBDW_09700.
(9) Lauroyl-CoA => 2-trans-Dodecenoyl-CoA. Lauroyl-CoA + FAD <=> 2-trans-Dodecenoyl-CoA + FADH2 (R03857, EC 1.3.8.7). Catalysed by acyl-CoA dehydrogenase: HBDW_29330.
(10) 2-trans-Dodecenoyl-CoA <=> (S)-3-Hydroxydodecanoyl-CoA. (S)-3-Hydroxydodecanoyl-CoA <=> 2-trans-Dodecenoyl-CoA + H2O (R04170, EC 4.2.1.17). Catalysed by enoyl-CoA hydratase: HBDW_39900.
(11) (S)-3-Hydroxydodecanoyl-CoA <=> 3-Oxododecanoyl-CoA. (S)-3-Hydroxydodecanoyl-CoA + NAD+ <=> 3-Oxododecanoyl-CoA + NADH + H+ (R04741, EC 1.1.1.35). Catalysed by 3-hydroxyacyl-CoA dehydrogenase: HBDW_02160, HBDW_09710.
(12) 3-Oxododecanoyl-CoA <=> Decanoyl-CoA + Acetyl-CoA. Decanoyl-CoA + Acetyl-CoA <=> CoA + 3-Oxododecanoyl-CoA (R04742, EC 2.3.1.16). Catalysed by acetyl-CoA acyltransferase: HBDW_02170, HBDW_09700.
(13) Decanoyl-CoA => trans-Dec-2-enoyl-CoA. Decanoyl-CoA + FAD <=> trans-Dec-2-enoyl-CoA + FADH2 (R04754, EC 1.3.8.7). Catalysed by acyl-CoA dehydrogenase: HBDW_29330.
(14) trans-Dec-2-enoyl-CoA <=> (S)-Hydroxydecanoyl-CoA. (S)-Hydroxydecanoyl-CoA <=> trans-Dec-2-enoyl-CoA + H2O (R04744, EC 4.2.1.17). Catalysed by enoyl-CoA hydratase: HBDW_39900.
(15) (S)-Hydroxydecanoyl-CoA <=> 3-Oxodecanoyl-CoA. (S)-Hydroxydecanoyl-CoA + NAD+ <=> 3-Oxodecanoyl-CoA + NADH + H+ (R04743, EC 1.1.1.35). Catalysed by 3-hydroxyacyl-CoA dehydrogenase: HBDW_02160, HBDW_09710.
(16) 3-Oxodecanoyl-CoA <=> Octanoyl-CoA + Acetyl-CoA. Octanoyl-CoA + Acetyl-CoA <=> CoA + 3-Oxodecanoyl-CoA (R03778, EC 2.3.1.16). Catalysed by acetyl-CoA acyltransferase: HBDW_02170, HBDW_09700.
(17) Octanoyl-CoA => trans-Oct-2-enoyl-CoA. Octanoyl-CoA + FAD <=> trans-Oct-2-enoyl-CoA + FADH2 (R03777, EC 1.3.8.7). Catalysed by acyl-CoA dehydrogenase: HBDW_29330.
(18) trans-Oct-2-enoyl-CoA <=> (S)-3-Hydroxyoctanoyl-CoA. (S)-3-Hydroxyoctanoyl-CoA <=> trans-Oct-2-enoyl-CoA + H2O (R04746, EC 4.2.1.17). Catalysed by enoyl-CoA hydratase: HBDW_39900.
(19) (S)-3-Hydroxyoctanoyl-CoA <=> 3-Oxooctanoyl-CoA. (S)-3-Hydroxyoctanoyl-CoA + NAD+ <=> 3-Oxooctanoyl-CoA + NADH + H+ (R04745, EC 1.1.1.35). Catalysed by 3-hydroxyacyl-CoA dehydrogenase: HBDW_02160, HBDW_09710.
(20) 3-Oxooctanoyl-CoA <=> Hexanoyl-CoA + Acetyl-CoA. Hexanoyl-CoA + Acetyl-CoA <=> CoA + 3-Oxooctanoyl-CoA (R04747, EC 2.3.1.16). Catalysed by acetyl-CoA acyltransferase: HBDW_02170, HBDW_09700.
(21) Hexanoyl-CoA => trans-Hex-2-enoyl-CoA. Hexanoyl-CoA + FAD <=> trans-Hex-2-enoyl-CoA + FADH2 (R04751, EC 1.3.8.7). Catalysed by acyl-CoA dehydrogenase: HBDW_29330.
(22) trans-Hex-2-enoyl-CoA <=> (S)-Hydroxyhexanoyl-CoA. (S)-Hydroxyhexanoyl-CoA <=> trans-Hex-2-enoyl-CoA + H2O (R04749, EC 4.2.1.17). Catalysed by enoyl-CoA hydratase: HBDW_39900.
(23) (S)-Hydroxyhexanoyl-CoA <=> 3-Oxohexanoyl-CoA. (S)-Hydroxyhexanoyl-CoA + NAD+ <=> 3-Oxohexanoyl-CoA + NADH + H+ (R04748, EC 1.1.1.35). Catalysed by 3-hydroxyacyl-CoA dehydrogenase: HBDW_02160, HBDW_09710.
(24) 3-Oxohexanoyl-CoA <=> Butanoyl-CoA + Acetyl-CoA. Acetyl-CoA + Butanoyl-CoA <=> CoA + 3-Oxohexanoyl-CoA (R01177, EC 2.3.1.16, 2.3.1.9). Catalysed by acetyl-CoA C-acetyltransferase: HBDW_02090, HBDW_39040, HBDW_40980; acetyl-CoA acyltransferase: HBDW_02170, HBDW_09700.
(25) Butanoyl-CoA => Crotonoyl-CoA. Butanoyl-CoA + FAD <=> FADH2 + Crotonoyl-CoA (R01175, EC 1.3.8.7). Catalysed by acyl-CoA dehydrogenase: HBDW_29330.
(26) Crotonoyl-CoA <=> (S)-3-Hydroxybutanoyl-CoA. (S)-3-Hydroxybutanoyl-CoA <=> Crotonoyl-CoA + H2O (R03026, EC 4.2.1.17). Catalysed by enoyl-CoA hydratase: HBDW_39900.
(27) (S)-3-Hydroxybutanoyl-CoA <=> Acetoacetyl-CoA. (S)-3-Hydroxybutanoyl-CoA + NAD+ <=> Acetoacetyl-CoA + NADH + H+ (R01975, EC 1.1.1.35). Catalysed by 3-hydroxyacyl-CoA dehydrogenase: HBDW_02160, HBDW_09710.
(28) Acetoacetyl-CoA <=> Acetyl-CoA. 2 Acetyl-CoA <=> CoA + Acetoacetyl-CoA (R00238, EC 2.3.1.16, 2.3.1.9). Catalysed by acetyl-CoA C-acetyltransferase: HBDW_02090, HBDW_39040, HBDW_40980; acetyl-CoA acyltransferase: HBDW_02170, HBDW_09700.

Further reactions:
- Hexadecanoic acid <=> Palmitoyl-CoA. ATP + Hexadecanoic acid + CoA <=> AMP + Palmitoyl-CoA + Diphosphate (R01280, EC 6.2.1.3). Catalysed by long-chain-fatty-acid---CoA ligase: HBDW_27500, HBDW_39560.
- Glutaryl-CoA => Crotonoyl-CoA. Glutaryl-CoA + FAD <=> FADH2 + Crotonoyl-CoA + CO2 (R02487, EC 1.3.8.6). Catalysed by glutaryl-CoA dehydrogenase: HBDW_09650.
- Primary alcohol <=> Aldehyde. Primary alcohol + NAD+ <=> Aldehyde + NADH + H+ (R00623, EC 1.1.1.1). Catalysed by S-(hydroxymethyl)glutathione dehydrogenase / alcohol dehydrogenase: HBDW_28870; alcohol dehydrogenase, propanol-preferring: adhP (HBDW_07780); alcohol dehydrogenase: HBDW_36440.
- Aldehyde <=> Fatty acid. Aldehyde + NAD+ + H2O <=> Fatty acid + NADH + H+ (R00631, EC 1.2.1.3). Catalysed by aldehyde dehydrogenase (NAD+): HBDW_09570, HBDW_21910, HBDW_36450, HBDW_45910.

Modules complete in this genome:
- beta-Oxidation, acyl-CoA synthesis (M00086)
- beta-Oxidation (M00087)
